Pathway: Biotin metabolism - Burkholderia sp. MS455
KEGG pathway buv00780
Organism: Burkholderia sp. MS455 (Prokaryotes > Bacteria > Betaproteobacteria > Burkholderia)
Genes are placed on KEGG's reference pathway by orthology. The organism may not use every step.
Only part of this genome's gene assignments is listed here.
Class: Metabolism > Metabolism of cofactors and vitamins

[Reactions]
- Malonyl-[acp] methyl ester => 3-Ketoglutaryl-[acp] methyl ester. Malonyl-[acp] methyl ester + Malonyl-[acyl-carrier protein] <=> 3-Ketoglutaryl-[acp] methyl ester + CO2 + Acyl-carrier protein (R10115, EC 2.3.1.179). Catalysed by 3-oxoacyl-[acyl-carrier-protein] synthase II: fabF (FPJ27_25160).
- Enoylglutaryl-[acp] methyl ester => Glutaryl-[acp] methyl ester. Enoylglutaryl-[acp] methyl ester + NADPH + H+ <=> Glutaryl-[acp] methyl ester + NADP+ (R10118, EC 1.3.1.10). Catalysed by enoyl-[acyl-carrier protein] reductase I: fabI (FPJ27_14310).
- Glutaryl-[acp] methyl ester => 3-Ketopimeloyl-[acp] methyl ester. Glutaryl-[acp] methyl ester + Malonyl-[acyl-carrier protein] <=> 3-Ketopimeloyl-[acp] methyl ester + CO2 + Acyl-carrier protein (R10119, EC 2.3.1.179). Catalysed by 3-oxoacyl-[acyl-carrier-protein] synthase II: fabF.
- Enoylpimeloyl-[acp] methyl ester => Pimeloyl-[acyl-carrier protein] methyl ester. Enoylpimeloyl-[acp] methyl ester + NADPH + H+ <=> Pimeloyl-[acyl-carrier protein] methyl ester + NADP+ (R10122, EC 1.3.1.10). Catalysed by enoyl-[acyl-carrier protein] reductase I: fabI.
- 7,8-Diaminononanoate => Dethiobiotin. ATP + 7,8-Diaminononanoate + CO2 <=> ADP + Orthophosphate + Dethiobiotin (R03182, EC 6.3.3.3). Catalysed by dethiobiotin synthetase: bioD (FPJ27_35325).
- Dethiobiotin => Biotin. Dethiobiotin + Sulfur donor + 2 S-Adenosyl-L-methionine + 2 e- + 2 H+ <=> Biotin + 2 L-Methionine + 2 5'-Deoxyadenosine (R01078, EC 2.8.1.6). Catalysed by biotin synthase: bioB (FPJ27_35330).
- 8-Amino-7-(carboxyamino)nonanoate => Dethiobiotin. 8-Amino-7-(carboxyamino)nonanoate + ATP <=> Dethiobiotin + ADP + Orthophosphate (R12934, EC 6.3.3.3). Catalysed by dethiobiotin synthetase: bioD.

[Modules complete in this genome]
- Biotin biosynthesis, pimeloyl-ACP/CoA => biotin (M00123)
